One subsystem of DF (cumbof/muODE), a genome-scale metabolic model of an organism or community that the file does not name: 88 reactions and 5 genes.

- H+ + NADH + (2E)-Dodecenoyl-[acp] → NAD + Dodecanoyl-ACP in the cytosol. Dodecanoyl-[acyl-carrier protein]:malonyl-CoA C-acyltransferase(decarboxylating, oxoacyl- and enoyl-reducing) (EC 1.3.1.9), encoded by CP102279_1_1815 or CP102279_1_2617. KEGG R04724; MetaNetX MNXR109080.
- H+ + Dodecanoyl-ACP + Malonyl-acyl-carrierprotein- → CO2 + 3-oxotetradecanoyl-acp + ACP in the cytosol. dodecanoyl-[acyl-carrier-protein]:malonyl-[acyl-carrier-protein] C-acyltransferase (decarboxylating) (EC 2.3.1.179, 2.3.1.41), encoded by CP102279_1_1815 or CP102279_1_2614 or CP102279_1_2615 or CP102279_1_2619. KEGG R04726; MetaNetX MNXR109082.
- NADP + HMA ⇌ H+ + NADPH + 3-oxotetradecanoyl-acp in the cytosol. (3R)-3-Hydroxytetradecanoyl-[acyl-carrier-protein]:NADP+ oxidoreductase (EC 1.1.1.100), encoded by CP102279_1_1815 or CP102279_1_2615. KEGG R04566; MetaNetX MNXR94944.
- (R)-3-Hydroxybutanoyl-[acyl-carrier protein] → H2O + But-2-enoyl-[acyl-carrier protein] in the cytosol. (3R)-3-Hydroxybutanoyl-[acyl-carrier-protein] hydro-lyase (EC 4.2.1.59), no gene assigned. KEGG R04428; MetaNetX MNXR94886.
- H+ + NADH + But-2-enoyl-[acyl-carrier protein] → NAD + Butyryl-ACP in the cytosol. Butyryl-[acyl-carrier protein]:malonyl-CoA C-acyltransferase(decarboxylating, oxoacyl- and enoyl-reducing) (EC 1.3.1.9), encoded by CP102279_1_1815 or CP102279_1_2617. KEGG R04429; MetaNetX MNXR108883.
- H+ + Butyryl-ACP + Malonyl-acyl-carrierprotein- → CO2 + 3-Oxohexanoyl-[acp] + ACP in the cytosol. butyryl-[acyl-carrier protein]:malonyl-[acyl-carrier-protein] C-acyltransferase (decarboxylating) (EC 2.3.1.179, 2.3.1.41), encoded by CP102279_1_1815 or CP102279_1_2614 or CP102279_1_2615 or CP102279_1_2619. KEGG R04952; MetaNetX MNXR109245.
- NADP + D-3-Hydroxyhexanoyl-[acp] ⇌ H+ + NADPH + 3-Oxohexanoyl-[acp] in the cytosol. (3R)-3-Hydroxyhexanoyl-[acyl-carrier-protein]:NADP+ oxidoreductase (EC 1.1.1.100), encoded by CP102279_1_1815 or CP102279_1_2615. KEGG R04953; MetaNetX MNXR94952.
- H+ + NADPH + But-2-enoyl-[acyl-carrier protein] → NADP + Butyryl-ACP in the cytosol. Butyryl-[acyl-carrier protein]:malonyl-CoA C-acyltransferase(decarboxylating, oxoacyl- and enoyl-reducing and thioester-hydrolysing) (EC 1.3.1.10, 1.3.1.104, 1.3.1.39), encoded by CP102279_1_2617. KEGG R04430; MetaNetX MNXR108884.
- (R)-3-Hydroxyacyl-[acyl-carrier protein] ⇌ H2O + But-2-enoyl-[acyl-carrier protein] in the cytosol. 3-hydroxyacyl-[acyl-carrier-protein] dehydratase (n-C4:0) (EC 4.2.1.59), no gene assigned.
- D-3-Hydroxyhexanoyl-[acp] ⇌ H2O + (2E)-Hexenoyl-[acp] in the cytosol. (3R)-3-Hydroxybutanoyl-[acyl-carrier-protein] hydro-lyase (EC 2.3.1.85, 2.3.1.86), encoded by CP102279_1_1815 or CP102279_1_2615. KEGG R04954; MetaNetX MNXR94887.
- H+ + NADH + (2E)-Hexenoyl-[acp] → NAD + Hexanoyl-ACP in the cytosol. Hexanoyl-[acyl-carrier protein]:malonyl-CoA C-acyltransferase(decarboxylating, oxoacyl- and enoyl-reducing) (EC 1.3.1.9), encoded by CP102279_1_1815 or CP102279_1_2617. KEGG R04955; MetaNetX MNXR109246.
- H+ + Hexanoyl-ACP + Malonyl-acyl-carrierprotein- → CO2 + 3-oxooctanoyl-acp + ACP in the cytosol. hexanoyl-[acyl-carrier protein]:malonyl-[acyl-carrier-protein] C-acyltransferase (decarboxylating) (EC 2.3.1.179, 2.3.1.41), encoded by CP102279_1_1815 or CP102279_1_2614 or CP102279_1_2615 or CP102279_1_2619. KEGG R04957; MetaNetX MNXR109248.
- NADP + (R)-3-Hydroxyoctanoyl-[acyl-carrier protein] ⇌ H+ + NADPH + 3-oxooctanoyl-acp in the cytosol. (3R)-3-Hydroxyoctanoyl-[acyl-carrier-protein]:NADP+ oxidoreductase (EC 1.1.1.100), encoded by CP102279_1_1815 or CP102279_1_2615. KEGG R04536; MetaNetX MNXR94953.
- H+ + NADPH + (2E)-Hexenoyl-[acp] → NADP + Hexanoyl-ACP in the cytosol. Hexanoyl-[acyl-carrier protein]:oxoacyl- and enoyl-reducing and thioester-hydrolysing) (EC 2.3.1.85, 2.3.1.86), encoded by CP102279_1_1815 or CP102279_1_2617. KEGG R04956; MetaNetX MNXR109247.
- R-3-hydroxypalmitoyl-acyl-carrierprotein- ⇌ H2O + (2E)-Hexadecenoyl-[acp] in the cytosol. (3R)-3-Hydroxypalmitoyl-[acyl-carrier-protein] hydro-lyase (EC 2.3.1.85, 2.3.1.86), encoded by CP102279_1_1815 or CP102279_1_2615. KEGG R04544; MetaNetX MNXR94881.
- H+ + NADH + (2E)-Hexadecenoyl-[acp] → NAD + hexadecanoyl-acp in the cytosol. Hexadecanoyl-[acyl-carrier protein]:malonyl-CoA C-acyltransferase(decarboxylating, oxoacyl- and enoyl-reducing) (EC 1.3.1.9), encoded by CP102279_1_1815 or CP102279_1_2617. KEGG R04969; MetaNetX MNXR109258.
- H+ + NADPH + (2E)-Hexadecenoyl-[acp] → NADP + hexadecanoyl-acp in the cytosol. Hexadecanoyl-[acyl-carrier protein:malonyl-CoA C-acyltransferase(decarboxylating, oxoacyl- and enoyl-reducing and thioester-hydrolysing) (EC 2.3.1.85, 2.3.1.86), encoded by CP102279_1_1815 or CP102279_1_2617. KEGG R04970; MetaNetX MNXR109259.
- H+ + NADH + (2E)-Hexadecenoyl-[acp] → NAD + Palmitoyl-ACP in the cytosol. trans hexadecenoyl-[acp] reductase (EC 1.3.1.9), encoded by CP102279_1_2617.
- H+ + Malonyl-acyl-carrierprotein- + Palmitoyl-ACP → CO2 + ACP + 3-Oxooctadecanoyl-[acyl-carrier protein] in the cytosol. 3-oxoacyl-[acyl-carrier-protein] synthase (n-C18:0) (EC 2.3.1.179, 2.3.1.41), encoded by CP102279_1_2614.
- H+ + NADPH + 3-Oxooctadecanoyl-[acyl-carrier protein] ⇌ NADP + R-3-Hydroxyoctadecanoyl-acyl-carrierprotein- in the cytosol. 3-oxoacyl-[acyl-carrier-protein] reductase (n-C18:0) (EC 1.1.1.100), encoded by CP102279_1_2615.
- R-3-Hydroxyoctadecanoyl-acyl-carrierprotein- → H2O + trans-octadec-2-enoyl-[acyl-carrier protein] in the cytosol. 3-hydroxyacyl-[acyl-carrier-protein] dehydratase (n-C18:0) (EC 4.2.1.59), no gene assigned. KEGG R07764; MetaNetX MNXR94883.
- H+ + NADPH + (2E)-Hexadecenoyl-[acp] ⇌ NADP + Palmitoyl-ACP in the cytosol. trans hexadecenoyl-[acp] reductase (NADPH, B-specific) (EC 1.3.1.10, 1.3.1.104, 1.3.1.39), encoded by CP102279_1_2617.
- (R)-3-Hydroxyoctanoyl-[acyl-carrier protein] → H2O + (2E)-Octenoyl-[acp] in the cytosol. (3R)-3-Hydroxybutanoyl-[acyl-carrier-protein] hydro-lyase (EC 2.3.1.85, 2.3.1.86), encoded by CP102279_1_1815 or CP102279_1_2615. KEGG R04537; MetaNetX MNXR94888.
- H+ + NADH + (2E)-Octenoyl-[acp] → NAD + Octanoyl-ACP in the cytosol. Octanoyl-[acyl-carrier protein]:malonyl-CoA C-acyltransferase(decarboxylating, oxoacyl- and enoyl-reducing) (EC 1.3.1.9), encoded by CP102279_1_1815 or CP102279_1_2617. KEGG R04958; MetaNetX MNXR109249.
- H+ + Octanoyl-ACP + Malonyl-acyl-carrierprotein- → CO2 + 3-oxodecanoyl-acp + ACP in the cytosol. Octanoyl-[acyl-carrier protein]:malonyl-[acyl-carrier-protein] C-acyltransferase (decarboxylating) (EC 2.3.1.179, 2.3.1.41), encoded by CP102279_1_1815 or CP102279_1_2614 or CP102279_1_2615 or CP102279_1_2619. KEGG R04960; MetaNetX MNXR109251.
- H+ + NADPH + 3-oxodecanoyl-acp → NADP + (R)-3-Hydroxydecanoyl-[acyl-carrier protein] in the cytosol. (3R)-3-Hydroxydecanoyl-[acyl-carrier-protein]:NADP+ oxidoreductase (EC 1.1.1.100), encoded by CP102279_1_1815 or CP102279_1_2615. KEGG R04534; MetaNetX MNXR94941.
- (R)-3-Hydroxydecanoyl-[acyl-carrier protein] ⇌ H2O + (2E)-Decenoyl-[acp] in the cytosol. (3R)-3-Hydroxybutanoyl-[acyl-carrier-protein] hydro-lyase (EC 2.3.1.85, 2.3.1.86), encoded by CP102279_1_1815 or CP102279_1_2615. KEGG R04535; MetaNetX MNXR94876.
- H+ + NADH + (2E)-Decenoyl-[acp] → NAD + Decanoyl-ACP in the cytosol. Decanoyl-[acyl-carrier protein]:malonyl-CoA C-acyltransferase(decarboxylating, oxoacyl- and enoyl-reducing) (EC 1.3.1.9), encoded by CP102279_1_1815 or CP102279_1_2617. KEGG R04961; MetaNetX MNXR109252.
- H+ + Decanoyl-ACP + Malonyl-acyl-carrierprotein- → CO2 + 3-oxododecanoyl-acp + ACP in the cytosol. Decanoyl-[acyl-carrier protein]:malonyl-[acyl-carrier-protein] C-acyltransferase (decarboxylating) (EC 2.3.1.179, 2.3.1.41), encoded by CP102279_1_1815 or CP102279_1_2614 or CP102279_1_2615 or CP102279_1_2619. KEGG R04963; MetaNetX MNXR109254.
- NADP + D-3-Hydroxydodecanoyl-[acp] ⇌ H+ + NADPH + 3-oxododecanoyl-acp in the cytosol. (3R)-3-Hydroxydodecanoyl-[acyl-carrier-protein]:NADP+ oxidoreductase (EC 1.1.1.100), encoded by CP102279_1_1815 or CP102279_1_2615. KEGG R04964; MetaNetX MNXR94942.
- H+ + NADPH + (2E)-Decenoyl-[acp] → NADP + Decanoyl-ACP in the cytosol. Decanoyl-[acyl-carrier protein]:malonyl-CoA C-acyltransferase(decarboxylating, oxoacyl- and enoyl-reducing and thioester-hydrolysing) (EC 2.3.1.85, 2.3.1.86), encoded by CP102279_1_1815 or CP102279_1_2617. KEGG R04962; MetaNetX MNXR109253.
- H+ + NADPH + (2E)-Octenoyl-[acp] → NADP + Octanoyl-ACP in the cytosol. Octanoyl-[acyl-carrier protein]:malonyl-CoA C-acyltransferase(decarboxylating, oxoacyl- and enoyl-reducing and thioester-hydrolysing) (EC 2.3.1.85, 2.3.1.86), encoded by CP102279_1_1815 or CP102279_1_2617. KEGG R04959; MetaNetX MNXR109250.
- HMA ⇌ H2O + (2E)-Tetradecenoyl-[acp] in the cytosol. (3R)-3-Hydroxypalmitoyl-[acyl-carrier-protein] hydro-lyase (EC 2.3.1.85, 2.3.1.86), encoded by CP102279_1_1815 or CP102279_1_2615. KEGG R04568; MetaNetX MNXR94879.
- H+ + NADH + (2E)-Tetradecenoyl-[acp] → NAD + Myristoyl-ACP in the cytosol. Tetradecanoyl-[acyl-carrier protein]:malonyl-CoA C-acyltransferase(decarboxylating, oxoacyl- and enoyl-reducing) (EC 1.3.1.9), encoded by CP102279_1_1815 or CP102279_1_2617. KEGG R04966; MetaNetX MNXR109255.
- H+ + Myristoyl-ACP + Malonyl-acyl-carrierprotein- → CO2 + 3-oxohexadecanoyl-acp + ACP in the cytosol. Tetradecanoyl-[acyl-carrier protein]:malonyl-[acyl-carrier-protein] C-acyltransferase (decarboxylating) (EC 2.3.1.179, 2.3.1.41), encoded by CP102279_1_1815 or CP102279_1_2614 or CP102279_1_2615 or CP102279_1_2619. KEGG R04968; MetaNetX MNXR109257.
- NADP + R-3-hydroxypalmitoyl-acyl-carrierprotein- ⇌ H+ + NADPH + 3-oxohexadecanoyl-acp in the cytosol. (3R)-3-Hydroxypalmitoyl-[acyl-carrier-protein]:NADP+ oxidoreductase (EC 1.1.1.100), encoded by CP102279_1_1815 or CP102279_1_2615. KEGG R04543; MetaNetX MNXR94946.
- H+ + NADPH + (2E)-Tetradecenoyl-[acp] → NADP + Myristoyl-ACP in the cytosol. Tetradecanoyl-[acyl-carrier protein]:malonyl-CoA C-acyltransferase(decarboxylating, oxoacyl- and enoyl-reducing and thioester-hydrolysing) (EC 2.3.1.85, 2.3.1.86), encoded by CP102279_1_1815 or CP102279_1_2617. KEGG R04967; MetaNetX MNXR109256.
- NADP + (R)-3-Hydroxybutanoyl-[acyl-carrier protein] ⇌ H+ + NADPH + Acetoacetyl-ACP in the cytosol. (3R)-3-Hydroxybutanoyl-[acyl-carrier protein]:NADP+ oxidoreductase (EC 1.1.1.100), encoded by CP102279_1_1815 or CP102279_1_2615. KEGG R04533; MetaNetX MNXR94951.
- H+ + Malonyl-acyl-carrierprotein- + Acetyl-ACP → CO2 + Acetoacetyl-ACP + ACP in the cytosol. Acyl-[acyl-carrier-protein]:malonyl-[acyl-carrier-protein] C-acyltransferase (decarboxylating) (EC 2.3.1.179, 2.3.1.41), encoded by CP102279_1_1815 or CP102279_1_2614 or CP102279_1_2615 or CP102279_1_2619. KEGG R04355; MetaNetX MNXR100912.
- H+ + NADPH + (2E)-Dodecenoyl-[acp] → NADP + Dodecanoyl-ACP in the cytosol. Dodecanoyl-[acyl-carrier protein]: malonyl-CoA C-acyltransferase(decarboxylating, oxoacyl- and enoyl-reducing and thioester-hydrolysing) (EC 2.3.1.85, 2.3.1.86), encoded by CP102279_1_1815 or CP102279_1_2617. KEGG R04725; MetaNetX MNXR109081.
- H+ + NADPH + 4-methyl-3-oxo-hexanoyl-ACP ⇌ NADP + 4-methyl-3-hydroxy-hexanoyl-ACP in the cytosol. 4-methyl-3-oxo-hexanoyl-ACP:NADP+ oxidoreductase (EC 1.1.1.100), encoded by CP102279_1_2615.
- H+ + NADPH + 6-methyl-3-oxo-octanoyl-ACP ⇌ NADP + 6-methyl-3-hydroxy-octanoyl-ACP in the cytosol. 6-methyl-3-oxo-octanoyl-ACP:NADP+ oxidoreductase (EC 1.1.1.100), encoded by CP102279_1_2615.
- H+ + NADPH + 8-methyl-3-oxo-decanoyl-ACP ⇌ NADP + 8-methyl-3-hydroxy-decanoyl-ACP in the cytosol. 8-methyl-3-oxo-decanoyl-ACP:NADP+ oxidoreductase (EC 1.1.1.100), encoded by CP102279_1_2615.
- H+ + NADPH + 10-methyl-3-oxo-dodecanoyl-ACP ⇌ NADP + 10-methyl-3-hydroxy-dodecanoyl-ACP in the cytosol. 10-methyl-3-oxo-dodecanoyl-ACP:NADP+ oxidoreductase (EC 1.1.1.100), encoded by CP102279_1_2615.
- H+ + NADPH + 12-methyl-3-oxo-tetra-decanoyl-ACP ⇌ NADP + 12-methyl-3-hydroxy-tetra-decanoyl-ACP in the cytosol. 12-methyl-3-oxo-tetra-decanoyl-ACP:NADP+ oxidoreductase (EC 1.1.1.100), encoded by CP102279_1_2615.
- H+ + NADPH + 14-methyl-3-oxo-hexa-decanoyl-ACP ⇌ NADP + 14-methyl-3-hydroxy-hexa-decanoyl-ACP in the cytosol. 14-methyl-3-oxo-hexa-decanoyl-ACP:NADP+ oxidoreductase (EC 1.1.1.100), encoded by CP102279_1_2615.
- H+ + NADPH + 5-methyl-3-oxo-hexanoyl-ACP ⇌ NADP + 5-methyl-3-hydroxy-hexanoyl-ACP in the cytosol. 5-methyl-3-oxo-hexanoyl-ACP:NADP+ oxidoreductase (EC 1.1.1.100), encoded by CP102279_1_2615.
- H+ + NADPH + 7-methyl-3-oxo-octanoyl-ACP ⇌ NADP + 7-methyl-3-hydroxy-octanoyl-ACP in the cytosol. 7-methyl-3-oxo-octanoyl-ACP:NADP+ oxidoreductase (EC 1.1.1.100), encoded by CP102279_1_2615.
- H+ + NADPH + 9-methyl-3-oxo-decanoyl-ACP ⇌ NADP + 9-methyl-3-hydroxy-decanoyl-ACP in the cytosol. 9-methyl-3-oxo-decanoyl-ACP:NADP+ oxidoreductase (EC 1.1.1.100), encoded by CP102279_1_2615.
- H+ + NADPH + 11-methyl-3-oxo-dodecanoyl-ACP ⇌ NADP + 11-methyl-3-hydroxy-dodecanoyl-ACP in the cytosol. 11-methyl-3-oxo-dodecanoyl-ACP:NADP+ oxidoreductase (EC 1.1.1.100), encoded by CP102279_1_2615.
- H+ + NADPH + 13-methyl-3-oxo-tetra-decanoyl-ACP ⇌ NADP + 13-methyl-3-hydroxy-tetra-decanoyl-ACP in the cytosol. 13-methyl-3-oxo-tetra-decanoyl-ACP:NADP+ oxidoreductase (EC 1.1.1.100), encoded by CP102279_1_2615.
- H+ + NADPH + 15-methyl-3-oxo-hexa-decanoyl-ACP ⇌ NADP + 15-methyl-3-hydroxy-hexa-decanoyl-ACP in the cytosol. 15-methyl-3-oxo-hexa-decanoyl-ACP:NADP+ oxidoreductase (EC 1.1.1.100), encoded by CP102279_1_2615.
- H+ + NADPH + 4-methyl-3-oxo-pentanoyl-ACP ⇌ NADP + 4-methyl-3-hydroxy-pentanoyl-ACP in the cytosol. 4-methyl-3-oxo-pentanoyl-ACP:NADP+ oxidoreductase (EC 1.1.1.100), encoded by CP102279_1_2615.
- H+ + NADPH + 6-methyl-3-oxo-heptanoyl-ACP ⇌ NADP + 6-methyl-3-hydroxy-heptanoyl-ACP in the cytosol. 6-methyl-3-oxo-heptanoyl-ACP:NADP+ oxidoreductase (EC 1.1.1.100), encoded by CP102279_1_2615.
- H+ + NADPH + 8-methyl-3-oxo-nonanoyl-ACP ⇌ NADP + 8-methyl-3-hydroxy-nonanoyl-ACP in the cytosol. 8-methyl-3-oxo-nonanoyl-ACP:NADP+ oxidoreductase (EC 1.1.1.100), encoded by CP102279_1_2615.
- H+ + NADPH + 10-methyl-3-oxo-undecanoyl-ACP ⇌ NADP + 10-methyl-3-hydroxy-undecanoyl-ACP in the cytosol. 10-methyl-3-oxo-undecanoyl-ACP:NADP+ oxidoreductase (EC 1.1.1.100), encoded by CP102279_1_2615.
- H+ + NADPH + 12-methyl-3-oxo-tridecanoyl-ACP ⇌ NADP + 12-methyl-3-hydroxy-tridecanoyl-ACP in the cytosol. 12-methyl-3-oxo-tridecanoyl-ACP:NADP+ oxidoreductase (EC 1.1.1.100), encoded by CP102279_1_2615.
- H+ + NADPH + 14-methyl-3-oxo-pentadecanoyl-ACP ⇌ NADP + 14-methyl-3-hydroxy-pentadecanoyl-ACP in the cytosol. 14-methyl-3-oxo-pentadecanoyl-ACP:NADP+ oxidoreductase (EC 1.1.1.100), encoded by CP102279_1_2615.
- H+ + NADPH + 3-Oxooctodecanoyl-ACP ⇌ NADP + 3-Hydroxyoctodecanoyl-ACP in the cytosol. 3-Hydroxyoctodecanoyl-ACP:NADP+ oxidoreductase (EC 1.1.1.100), encoded by CP102279_1_2615.
- H+ + NADH + trans-2,3-Dehydroacyl-[acyl-carrier protein] → NAD + Acyl-[acyl-carrier protein] in the cytosol. acyl-[acyl-carrier-protein]:NAD+ oxidoreductase (EC 1.3.1.9), encoded by CP102279_1_2617. KEGG R01403; MetaNetX MNXR106970.
- H+ + NADPH + trans-2,3-Dehydroacyl-[acyl-carrier protein] → NADP + Acyl-[acyl-carrier protein] in the cytosol. Acyl-[acyl-carrier protein]:NADP+ oxidoreductase (A-specific) (EC 1.3.1.10, 1.3.1.104, 1.3.1.39), encoded by CP102279_1_2617. KEGG R01404; MetaNetX MNXR106971.
- R-3-hydroxypalmitoyl-acyl-carrierprotein- ⇌ H2O + 2-Hexadecenoyl-[acyl-carrier protein] in the cytosol. (3R)-3-Hydroxypalmitoyl-[acyl-carrier protein] hydro-lyase (EC 4.2.1.59), no gene assigned.
- H+ + NADH + (2E)-Octadecenoyl-[acp] → NAD + Stearoyl-[acyl-carrier protein] in the cytosol. rxn07579 (EC 1.3.1.9), encoded by CP102279_1_2617. KEGG R07765; MetaNetX MNXR111353.
- H+ + Malonyl-acyl-carrierprotein- + cis-dec-3-enoyl-[acyl-carrier protein] → CO2 + ACP + 3-oxo-cis-dodec-5-enoyl-[acyl-carrier protein] in the cytosol. 3-oxoacyl-[acyl-carrier-protein] synthase (n-C12:1) (EC 2.3.1.179, 2.3.1.41), encoded by CP102279_1_2614.
- H+ + NADPH + 3-oxo-cis-dodec-5-enoyl-[acyl-carrier protein] ⇌ NADP + (R)-3-hydroxy-cis-dodec-5-enoyl-[acyl-carrier protein] in the cytosol. 3-oxoacyl-[acyl-carrier-protein] reductase (n-C12:1) (EC 1.1.1.100), encoded by CP102279_1_2615.
- (R)-3-hydroxy-cis-dodec-5-enoyl-[acyl-carrier protein] → H2O + trans-3-cis-5-dodecenoyl-[acyl-carrier protein] in the cytosol. 3-hydroxyacyl-[acyl-carrier-protein] dehydratase (n-C12:1) (EC 4.2.1.59), no gene assigned.
- H+ + NADH + trans-3-cis-5-dodecenoyl-[acyl-carrier protein] ⇌ NAD + cis-dodec-5-enoyl-[acyl-carrier protein] in the cytosol. enoyl-[acyl-carrier-protein] reductase (NADH) (n-C12:1) (EC 1.3.1.9), encoded by CP102279_1_2617.
- H+ + Malonyl-acyl-carrierprotein- + cis-dodec-5-enoyl-[acyl-carrier protein] → CO2 + ACP + 3-oxo-cis-myristol-7-eoyl-[acyl-carrier protein] in the cytosol. 3-oxoacyl-[acyl-carrier-protein] synthase (n-C14:1) (EC 2.3.1.179, 2.3.1.41), encoded by CP102279_1_2614.
- H+ + NADPH + 3-oxo-cis-myristol-7-eoyl-[acyl-carrier protein] ⇌ NADP + (R)-3-hydroxy-cis-myristol-7-eoyl-[acyl-carrier protein] in the cytosol. 3-oxoacyl-[acyl-carrier-protein] reductase (n-C14:1) (EC 1.1.1.100), encoded by CP102279_1_2615.
- (R)-3-hydroxy-cis-myristol-7-eoyl-[acyl-carrier protein] → H2O + trans-3-cis-7-myristoleoyl-[acyl-carrier protein] in the cytosol. 3-hydroxyacyl-[acyl-carrier-protein] dehydratase (n-C14:1) (EC 4.2.1.59), no gene assigned.
- H+ + NADH + trans-3-cis-7-myristoleoyl-[acyl-carrier protein] ⇌ NAD + Tetradecenoyl-ACP in the cytosol. enoyl-[acyl-carrier-protein] reductase (NADH) (n-C14:1) (EC 1.3.1.9), encoded by CP102279_1_2617.
- H+ + Malonyl-acyl-carrierprotein- + Tetradecenoyl-ACP → CO2 + ACP + 3-oxo-cis-palm-9-eoyl-[acyl-carrier protein] in the cytosol. 3-oxoacyl-[acyl-carrier-protein] synthase (n-C16:1) (EC 2.3.1.179, 2.3.1.41), encoded by CP102279_1_2614.
- H+ + NADPH + 3-oxo-cis-palm-9-eoyl-[acyl-carrier protein] ⇌ NADP + (R)-3-hydroxy-cis-palm-9-eoyl-[acyl-carrier protein] in the cytosol. 3-oxoacyl-[acyl-carrier-protein] reductase (n-C16:1) (EC 1.1.1.100), encoded by CP102279_1_2615.
- (R)-3-hydroxy-cis-palm-9-eoyl-[acyl-carrier protein] → H2O + trans-3-cis-9-palmitoleoyl-[acyl-carrier protein] in the cytosol. 3-hydroxyacyl-[acyl-carrier-protein] dehydratase (n-C16:1) (EC 4.2.1.59), no gene assigned.
- H+ + NADH + trans-3-cis-9-palmitoleoyl-[acyl-carrier protein] ⇌ NAD + Hexadecenoyl-ACP in the cytosol. enoyl-[acyl-carrier-protein] reductase (NADH) (n-C16:1) (EC 1.3.1.9), encoded by CP102279_1_2617.
- H+ + Malonyl-acyl-carrierprotein- + Hexadecenoyl-ACP → CO2 + ACP + 3-oxo-cis-vacc-11-enoyl-[acyl-carrier protein] in the cytosol. 3-oxoacyl-[acyl-carrier-protein] synthase (n-C18:1) (EC 2.3.1.179, 2.3.1.41), encoded by CP102279_1_2614.
- H+ + NADPH + 3-oxo-cis-vacc-11-enoyl-[acyl-carrier protein] ⇌ NADP + (R)-3-hydroxy-cis-vacc-11-enoyl-[acyl-carrier protein] in the cytosol. 3-oxoacyl-[acyl-carrier-protein] reductase (n-C18:1) (EC 1.1.1.100), encoded by CP102279_1_2615.
- (R)-3-hydroxy-cis-vacc-11-enoyl-[acyl-carrier protein] → H2O + trans-3-cis-11-vacceoyl-[acyl-carrier protein] in the cytosol. 3-hydroxyacyl-[acyl-carrier-protein] dehydratase (n-C18:1) (EC 4.2.1.59), no gene assigned.
- H+ + NADH + trans-3-cis-11-vacceoyl-[acyl-carrier protein] ⇌ NAD + Octadecenoyl-ACP in the cytosol. enoyl-[acyl-carrier-protein] reductase (NADH) (n-C18:1) (EC 1.3.1.9), encoded by CP102279_1_2617.
- H+ + NADPH + trans-3-cis-11-vacceoyl-[acyl-carrier protein] ⇌ NADP + Octadecenoyl-ACP in the cytosol. enoyl-[acyl-carrier-protein] reductase (NADPH) (n-C18:1) (EC 1.3.1.10, 1.3.1.104, 1.3.1.39), encoded by CP102279_1_2617.
- H+ + NADPH + trans-3-cis-9-palmitoleoyl-[acyl-carrier protein] ⇌ NADP + Hexadecenoyl-ACP in the cytosol. enoyl-[acyl-carrier-protein] reductase (NADPH) (n-C16:1) (EC 1.3.1.10, 1.3.1.104, 1.3.1.39), encoded by CP102279_1_2617.
- H+ + NADPH + trans-3-cis-7-myristoleoyl-[acyl-carrier protein] ⇌ NADP + Tetradecenoyl-ACP in the cytosol. enoyl-[acyl-carrier-protein] reductase (NADPH) (n-C14:1) (EC 1.3.1.10, 1.3.1.104, 1.3.1.39), encoded by CP102279_1_2617.
- H+ + NADPH + trans-3-cis-5-dodecenoyl-[acyl-carrier protein] ⇌ NADP + cis-dodec-5-enoyl-[acyl-carrier protein] in the cytosol. enoyl-[acyl-carrier-protein] reductase (NADPH) (n-C12:1) (EC 1.3.1.10, 1.3.1.104, 1.3.1.39), encoded by CP102279_1_2617.
- 12 H+ + 8 NADPH + 4 Malonyl-acyl-carrierprotein- + Iso-C6:0 ACP → 4 H2O + 4 CO2 + 8 NADP + 4 ACP + Iso-C14:0 ACP in the cytosol. b-ketoacyl synthetase (Iso-C14:0) (EC 2.3.1.179, 2.3.1.41), encoded by CP102279_1_2614.
- 12 H+ + 8 NADPH + 4 Malonyl-acyl-carrierprotein- + Iso-C7:0 ACP → 4 H2O + 4 CO2 + 8 NADP + 4 ACP + iso-C15:0 ACP in the cytosol. b-ketoacyl synthetase (Iso-C15:0) (EC 2.3.1.179, 2.3.1.41), encoded by CP102279_1_2614.
- 15 H+ + 10 NADPH + 5 Malonyl-acyl-carrierprotein- + Fatty Acid (n-C5:0 ACP) → 5 H2O + 5 CO2 + 10 NADP + 5 ACP + pentadecanoyl-ACP (n-C15:0ACP) in the cytosol. b-ketoacyl synthetase (C15:0) (EC 2.3.1.179, 2.3.1.41), encoded by CP102279_1_2614.
- 15 H+ + 10 NADPH + 5 Malonyl-acyl-carrierprotein- + Iso-C6:0 ACP → 5 H2O + 5 CO2 + 10 NADP + 5 ACP + Iso-C16:0 ACP in the cytosol. b-ketoacyl synthetase (Iso-C16:0) (EC 2.3.1.179, 2.3.1.41), encoded by CP102279_1_2614.
- 18 H+ + 12 NADPH + 6 Malonyl-acyl-carrierprotein- + Fatty Acid (n-C5:0 ACP) → 6 H2O + 6 CO2 + 12 NADP + 6 ACP + heptadecanoyl-ACP (n-C17:0ACP) in the cytosol. b-ketoacyl synthetase (C17:0) (EC 2.3.1.179, 2.3.1.41), encoded by CP102279_1_2614.

Subsystem: fatty acid elongation -- saturated